polymyxin resistance in Klebsiella variicola
Subsystem of Klebsiella_variicola_Metacyc (JunGeng/Microbiota-D3), a genome-scale metabolic model of Klebsiella variicola. It holds 5 reactions and 4 genes.

reaction | equation | compartment | EC | gene rule | PMID
RXN0-2001: lipid IVA 4-amino-4-deoxy-L-arabinosyltransferase | 4-amino-4-deoxy-alpha-L-arabinopyranosyl ditrans,octacis-undecaprenyl phosphate + alpha-D-Kdo-(2rarr4)-alpha-D-Kdo-(2rarr6)-lipid A → di-trans,octa-cis-undecaprenyl phosphate + 4'-alpha-L-Ara4N-alpha-Kdo-(2rarr4)-alpha-Kdo-(2rarr6)-[P4'-alpha-L-ara4N]-lipid A | system | 2.4.2.43 | WP_016161920.1 | -
RXN0-3521: undecaprenyl-phosphate 4-deoxy-4-formamido-L-arabinose transferase | di-trans,octa-cis-undecaprenyl phosphate + UDP-4-deoxy-4-formamido-beta-L-arabinopyranose → 4-deoxy-4-formamido-alpha-L-arabinopyranosyl ditrans,octacis-undecaprenyl phosphate + UDP | system | 2.4.2.53 | WP_008806952.1 | -
RXN0-1863: UDP-beta-L-threo-pentapyranos-4-ulose aminotransferase;UDP-4-amino-4-deoxy-L-arabinose aminotransferase | 2-oxoglutarate + UDP-4-amino-4-deoxy-beta-L-arabinopyranose ⇌ UDP-beta-L-threo-pentapyranos-4-ulose + L-glutamate | system | 2.6.1.92, 2.6.1.87 | WP_012540377.1 | -
RXN0-1862: UDP-4-amino-4-deoxy-L-arabinose formyltransferase | FORMYL-THF-GLU-N + UDP-4-amino-4-deoxy-beta-L-arabinopyranose → H+ + H4PteGlun + UDP-4-deoxy-4-formamido-beta-L-arabinopyranose | system | 2.1.2.13 | WP_040968931.1 | -
RXN0-1861: UDP-glucuronate dehydrogenase | NAD+ + UDP-alpha-D-glucuronate → UDP-beta-L-threo-pentapyranos-4-ulose + CO2 + NADH | system | 1.1.1.305 | WP_040968931.1 | -

Genes: WP_008806952.1, WP_016161920.1, WP_012540377.1, WP_040968931.1